Nitrogen metabolism in Neisseria meningitidis LNP21362
Subsystem of 1386087.3 (emmamglass/Bacterial_Pathogens_GENRE_Database), a genome-scale metabolic model of Neisseria meningitidis LNP21362. It holds 9 reactions and 14 genes.
The model file names no subsystems; reactions are grouped by the subsystem or pathway that their identifiers have in BiGG, VMH, KEGG or MetaCyc, so a group may be only a fragment of its pathway.
The model names genes by KEGG entries, such as fpla:A4U99_06700. These are probably homologs, not this organism's own genes.

1. reduced ferredoxin:dinitrogen oxidoreductase (ATP-hydrolysing) (rxn06874_c), EC 1.18.6.1
   N2 + 16 H2O + 16 ATP + 8 Reducedferredoxin ⇌ 16 ADP + 16 Phosphate + 2 NH3 + 6 H+ + 8 Oxidizedferredoxin + H2  (cytosol)
   Genes: fpla:A4U99_06700 or mmq:MmarC5_1528

2. ATP:carbamate phosphotransferase (rxn01016_c), EC 2.7.2.2
   Carbamate + ATP ⇌ ADP + Carbamoylphosphate  (cytosol)
   Genes: haxi:HAALTHF_04080n or nmm:NMBM01240149_0332 or nmp:NMBB_2113

3. Nitrile aminohydrolase (rxn00388_c), EC 3.5.5.1, 3.5.5.2, 3.5.5.5
   R-CN + 2 H2O ⇌ NH3 + Carboxylic acid  (cytosol)
   Genes: pse:NH8B_1273

4. ethylnitronate:oxygen 2-oxidoreductase (nitrite-forming) (rxn14250_c), EC 1.13.12.16
   Ethylnitronate + O2 + H+ + FMNH2 ⇌ H2O + FMN + Acetaldehyde + Nitrite  (cytosol)
   Genes: nmh:NMBH4476_0766

5. ammonia:ferricytochrome-c oxidoreductase (rxn03978_c), EC 1.7.2.2
   6 Cytochrome c3+ + 2 H2O + NH3 ⇌ Nitrite + 6 Cytochrome c2+ + 7 H+  (cytosol)
   Genes: aap:NT05HA_0041

6. Nitrite Reductase (No-Forming) (rxn35316_c), EC 1.7.2.1
   H+ + Nitrite + Cytochrome c2+ ⇌ H2O + Cytochrome c3+ + NO  (cytosol)
   Genes: nwe:SAMEA3174300_1210 or nme:NMB1623

7. Nitrous-Oxide:Ferricytochrome-C Oxidoreductase (rxn05801_c), EC 1.7.2.5
   2 NO + AH2 ⇌ Nitrous oxide + A + H2O  (cytosol)
   Genes: nmh:NMBH4476_0604 or gem:GM21_3034

8. Nitric-Oxide:Oxidized Azurin Oxidoreductase (rxn05890_c), EC 1.7.2.1
   Oxidized azurin + H2O + NO ⇌ Reduced azurin + H+ + Nitrite  (cytosol)
   Genes: nwe:SAMEA3174300_1210 or nme:NMB1623

9. ammonium-hydroxide:NADP+ oxidoreductase (rxn14028_c), EC 1.7.1.4
   3 NADH + 4 H+ + Nitrite → NH4OH + H2O + 3 NAD  (cytosol)
   Genes: aprs:BI364_15200 or bma:BMAA1086